One subsystem of SRR9220139.asm1 (Gibbons-Lab/2021_microbiome_course_data), a genome-scale metabolic model of an organism or community that the file does not name: 5 reactions and 15 genes.
The model file names no subsystems; reactions are grouped by the subsystem or pathway that their identifiers have in BiGG, VMH, KEGG or MetaCyc, so a group may be only a fragment of its pathway.

- Cellobiose [extracellular space] + 2 H+ [cytosol] + Phosphoenolpyruvate [cytosol] => Cellobiose 6 phosphate C12H21O14P [cytosol] + Pyruvate [cytosol]. CELLBpts_2, encoded by k141_108_27 or (k141_108_27 and k141_108_28) or (k141_108_26 and k141_118_45 and k141_118_46) or (k141_108_27 and k141_118_44 and k141_118_46).
- Diacetylchitobiose [extracellular space] + Phosphoenolpyruvate [cytosol] => Diacetylchitobiose-6-phosphate [cytosol] + Pyruvate [cytosol]. DACHpts, encoded by k141_108_28 and k141_118_44 and k141_118_45.
- Alpha D-glucose [extracellular space] + Phosphoenolpyruvate [cytosol] => Alpha-D-glucose 6 phosphate [cytosol] + Pyruvate [cytosol]. GLCADpts, encoded by k141_200_40 or k141_226_44 or (k141_200_40 and k141_219_15) or (k141_219_15 and k141_262_59).
- Phosphoenolpyruvate [cytosol] + D-Sorbitol [extracellular space] => Pyruvate [cytosol] + D-Sorbitol 6-phosphate [cytosol]. D-sorbitol transport via PEP:Pyr PTS, encoded by k141_219_14 or (k141_48_42 and k141_48_43) or (k141_48_41 and k141_48_42 and k141_48_43). MetaNetX MNXR104290.
- Phosphoenolpyruvate [cytosol] + Tagatose [extracellular space] => Pyruvate [cytosol] + D-Tagatose 6-phosphate [cytosol]. TGTpts, encoded by k141_81_23.

Subsystem: PEP-dependent transporter